# Peptidoglycan biosynthesis - Limnohabitans sp. INBF002
KEGG pathway limi00550
Organism: Limnohabitans sp. INBF002 (Prokaryotes > Bacteria > Betaproteobacteria > Limnohabitans)
The steps and any description are KEGG's general ones. This genome's genes are matched to them by orthology.
Only part of this genome's gene assignments is listed here.
Class: Metabolism > Glycan biosynthesis and metabolism

## Reactions
* UDP-N-acetyl-alpha-D-glucosamine => UDP-N-acetyl-3-(1-carboxyvinyl)-D-glucosamine. Phosphoenolpyruvate + UDP-N-acetyl-alpha-D-glucosamine <=> UDP-N-acetyl-3-(1-carboxyvinyl)-D-glucosamine + Orthophosphate (R00660, EC 2.5.1.7). Catalysed by UDP-N-acetylglucosamine 1-carboxyvinyltransferase: murA (LINBF2_22310).
* UDP-N-acetyl-3-(1-carboxyvinyl)-D-glucosamine => UDP-N-acetylmuramate. UDP-N-acetylmuramate + NAD+ <=> UDP-N-acetyl-3-(1-carboxyvinyl)-D-glucosamine + NADH + H+ (R03191, EC 1.3.1.98). Catalysed by UDP-N-acetylmuramate dehydrogenase: murB (LINBF2_06830).
* UDP-N-acetylmuramate => UDP-N-acetylmuramoyl-L-alanine. ATP + UDP-N-acetylmuramate + L-Alanine <=> ADP + Orthophosphate + UDP-N-acetylmuramoyl-L-alanine (R03193, EC 6.3.2.8). Catalysed by UDP-N-acetylmuramate--alanine ligase: murC (LINBF2_03900).
* UDP-N-acetylmuramoyl-L-alanyl-gamma-D-glutamyl-L-lysine + D-Alanyl-D-alanine => UDPMurNAc(oyl-L-Ala-D-gamma-Glu-L-Lys-D-Ala-D-Ala). ATP + UDP-N-acetylmuramoyl-L-alanyl-gamma-D-glutamyl-L-lysine + D-Alanyl-D-alanine <=> ADP + Orthophosphate + UDPMurNAc(oyl-L-Ala-D-gamma-Glu-L-Lys-D-Ala-D-Ala) (R04573, EC 6.3.2.10). Catalysed by UDP-N-acetylmuramoyl-tripeptide--D-alanyl-D-alanine ligase: murF (LINBF2_03850).
* UDPMurNAc(oyl-L-Ala-D-gamma-Glu-L-Lys-D-Ala-D-Ala) + di-trans,poly-cis-Undecaprenyl phosphate => MurAc(oyl-L-Ala-D-gamma-Glu-L-Lys-D-Ala-D-Ala)-diphospho-undecaprenol. UDPMurNAc(oyl-L-Ala-D-gamma-Glu-L-Lys-D-Ala-D-Ala) + di-trans,poly-cis-Undecaprenyl phosphate <=> UMP + MurAc(oyl-L-Ala-D-gamma-Glu-L-Lys-D-Ala-D-Ala)-diphospho-undecaprenol (R05629, EC 2.7.8.13). Catalysed by phospho-N-acetylmuramoyl-pentapeptide-transferase: mraY (LINBF2_03860).
* MurAc(oyl-L-Ala-D-gamma-Glu-L-Lys-D-Ala-D-Ala)-diphospho-undecaprenol => Undecaprenyl-diphospho-N-acetylmuramoyl-(N-acetylglucosamine)-L-alanyl-gamma-D-glutamyl-L-lysyl-D-alanyl-D-alanine. MurAc(oyl-L-Ala-D-gamma-Glu-L-Lys-D-Ala-D-Ala)-diphospho-undecaprenol + UDP-N-acetyl-alpha-D-glucosamine <=> Undecaprenyl-diphospho-N-acetylmuramoyl-(N-acetylglucosamine)-L-alanyl-gamma-D-glutamyl-L-lysyl-D-alanyl-D-alanine + UDP (R05662, EC 2.4.1.227). Catalysed by UDP-N-acetylglucosamine--N-acetylmuramyl-(pentapeptide) pyrophosphoryl-undecaprenol N-acetylglucosamine transferase: murG (LINBF2_03890).
* UDP-N-acetylmuramoyl-L-alanyl-D-glutamate => UDP-N-acetylmuramoyl-L-alanyl-gamma-D-glutamyl-meso-2,6-diaminopimelate. ATP + UDP-N-acetylmuramoyl-L-alanyl-D-glutamate + meso-2,6-Diaminoheptanedioate <=> ADP + Orthophosphate + UDP-N-acetylmuramoyl-L-alanyl-gamma-D-glutamyl-meso-2,6-diaminopimelate (R02788, EC 6.3.2.13). Catalysed by UDP-N-acetylmuramoyl-L-alanyl-D-glutamate--2,6-diaminopimelate ligase: murE (LINBF2_03840).
* UDP-N-acetylmuramoyl-L-alanyl-gamma-D-glutamyl-meso-2,6-diaminopimelate + D-Alanyl-D-alanine => UDP-N-acetylmuramoyl-L-alanyl-D-glutamyl-6-carboxy-L-lysyl-D-alanyl-D-alanine. ATP + UDP-N-acetylmuramoyl-L-alanyl-gamma-D-glutamyl-meso-2,6-diaminopimelate + D-Alanyl-D-alanine <=> ADP + Orthophosphate + UDP-N-acetylmuramoyl-L-alanyl-D-glutamyl-6-carboxy-L-lysyl-D-alanyl-D-alanine (R04617, EC 6.3.2.10). Catalysed by UDP-N-acetylmuramoyl-tripeptide--D-alanyl-D-alanine ligase: murF.
* UDP-N-acetylmuramoyl-L-alanyl-D-glutamyl-6-carboxy-L-lysyl-D-alanyl-D-alanine + di-trans,poly-cis-Undecaprenyl phosphate => Undecaprenyl-diphospho-N-acetylmuramoyl-L-alanyl-D-glutamyl-meso-2,6-diaminopimeloyl-D-alanyl-D-alanine. UDP-N-acetylmuramoyl-L-alanyl-D-glutamyl-6-carboxy-L-lysyl-D-alanyl-D-alanine + di-trans,poly-cis-Undecaprenyl phosphate <=> UMP + Undecaprenyl-diphospho-N-acetylmuramoyl-L-alanyl-D-glutamyl-meso-2,6-diaminopimeloyl-D-alanyl-D-alanine (R05630, EC 2.7.8.13). Catalysed by phospho-N-acetylmuramoyl-pentapeptide-transferase: mraY.
* Undecaprenyl-diphospho-N-acetylmuramoyl-L-alanyl-D-glutamyl-meso-2,6-diaminopimeloyl-D-alanyl-D-alanine => Undecaprenyl-diphospho-N-acetylmuramoyl-(N-acetylglucosamine)-L-alanyl-D-glutamyl-meso-2,6-diaminopimeloyl-D-alanyl-D-alanine. Undecaprenyl-diphospho-N-acetylmuramoyl-L-alanyl-D-glutamyl-meso-2,6-diaminopimeloyl-D-alanyl-D-alanine + UDP-N-acetyl-alpha-D-glucosamine <=> Undecaprenyl-diphospho-N-acetylmuramoyl-(N-acetylglucosamine)-L-alanyl-D-glutamyl-meso-2,6-diaminopimeloyl-D-alanyl-D-alanine + UDP (R05032, EC 2.4.1.227). Catalysed by UDP-N-acetylglucosamine--N-acetylmuramyl-(pentapeptide) pyrophosphoryl-undecaprenol N-acetylglucosamine transferase: murG.
* UDP-N-acetyl-3-(1-carboxyvinyl)-D-glucosamine => UDP-N-acetylmuramate. UDP-N-acetylmuramate + NADP+ <=> UDP-N-acetyl-3-(1-carboxyvinyl)-D-glucosamine + NADPH + H+ (R03192, EC 1.3.1.98). Catalysed by UDP-N-acetylmuramate dehydrogenase: murB.
* D-Alanine <=> D-Alanyl-D-alanine. ATP + 2 D-Alanine <=> ADP + Orthophosphate + D-Alanyl-D-alanine (R01150, EC 6.3.2.4). Catalysed by D-alanine-D-alanine ligase: ddlB (LINBF2_03910).
* trans,trans-Farnesyl diphosphate => di-trans,poly-cis-Undecaprenyl diphosphate. trans,trans-Farnesyl diphosphate + 8 Isopentenyl diphosphate <=> di-trans,poly-cis-Undecaprenyl diphosphate + 8 Diphosphate (R06447, EC 2.5.1.31). Catalysed by undecaprenyl diphosphate synthase: uppS (LINBF2_02560).
* di-trans,poly-cis-Undecaprenyl diphosphate => di-trans,poly-cis-Undecaprenyl phosphate. di-trans,poly-cis-Undecaprenyl diphosphate + H2O <=> di-trans,poly-cis-Undecaprenyl phosphate + Orthophosphate (R05627, EC 3.6.1.27). Catalysed by undecaprenyl-diphosphatase: uppP2 (LINBF2_07510).

## Other genes on the map
* ftsI (LINBF2_03830): cell division protein FtsI (penicillin-binding protein 3) [K03587; EC 3.4.16.4]
* ftsW (LINBF2_03880): peptidoglycan glycosyltransferase [K03588; EC 2.4.99.28]
* mtgA (LINBF2_03980): peptidoglycan glycosyltransferase [K03814; EC 2.4.99.28]
* LINBF2_22530: penicillin-binding protein 1A [K05366; EC 2.4.99.28, 3.4.16.4]
* mrdA (LINBF2_01180): penicillin-binding protein 2 [K05515; EC 3.4.16.4]
* mrdB (LINBF2_04020): peptidoglycan glycosyltransferase [K05837; EC 2.4.99.28]
